# Homologous recombination - Chlamydia trachomatis L1/1322/p2
KEGG pathway ctrp03440
Organism: Chlamydia trachomatis L1/1322/p2 (Prokaryotes > Bacteria > Chlamydiota > Chlamydia)
Projected from a reference pathway through KEGG orthologs, so not all of it need apply to this organism.
Class: Genetic Information Processing > Replication and repair

Genes:
* L11322_00467: ssDNA exonuclease RecJ [K07462; EC 3.1.-.-]
* L11322_00046: single-stranded DNA-binding protein [K03111]
* L11322_00077: recombination protein F [K03629]
* L11322_00492: DNA repair protein RecO [K03584]
* L11322_00246: recombination protein RecR [K06187]
* L11322_00683: recombinase
* L11322_00527: Holliday junction DNA helicase RuvA [K03550]
* L11322_00042: Holliday junction DNA helicase RuvB [K03551; EC 5.6.2.4]
* L11322_00528: Holliday junction resolvase [K01159; EC 3.1.21.10]
* L11322_00672: exonuclease V subunit beta [K03582; EC 3.1.11.5]
* L11322_00673: Exonuclease V gamma subunit [K03583; EC 3.1.11.5]
* L11322_00035: exonuclease V subunit alpha [K03581; EC 3.1.11.5]
* L11322_00685: exonuclease V subunit alpha [K03581; EC 3.1.11.5]
* L11322_00573: DNA polymerase III subunit alpha [K02337; EC 2.7.7.7]
* L11322_00078: DNA polymerase III subunit beta [K02338; EC 2.7.7.7]
* L11322_00189: DNA polymerase III subunit delta' [K02343; EC 2.7.7.7]
* L11322_00345: DNA polymerase III subunits gamma and tau [K02343; EC 2.7.7.7]
* L11322_00049: hypothetical protein [K02340; EC 2.7.7.7]
* L11322_00267: DNA polymerase III subunit epsilon [K02342; EC 2.7.7.7]
* L11322_00563: DNA polymerase III subunit epsilon [K02342; EC 2.7.7.7]
* L11322_00827: primosome assembly protein PriA [K04066; EC 5.6.2.4]
